A KEGG organism pathway
Organism: Natrarchaeobaculum sulfurireducens AArc1 (Prokaryotes > Archaea > Methanobacteriota > Natrarchaeobaculum)
Projected from a reference pathway through KEGG orthologs, so not all of it need apply to this organism.

## Genes
  AArc1_0417: Peptide chain release factor eRF1 [K03265]
  AArc1_0927: Release factor eRF1 [K06965]

The pathway described above: mRNA surveillance pathway - Natrarchaeobaculum sulfurireducens AArc1
KEGG pathway nan03015
Class: Genetic Information Processing > Translation
